Phenylalanine metabolism in Streptococcus agalactiae GB00679
Subsystem of AGORA2 Streptococcus agalactiae GB00679, a genome-scale metabolic model of Streptococcus agalactiae GB00679, version 2.01. It holds 12 reactions and 16 genes.

- D-Erythrose 4-phosphate + H2O + Phosphoenolpyruvate → 2-Dehydro-3-deoxy-D-arabino-heptonate 7-phosphate + phosphate in the cytosol. 3-deoxy-D-arabino-heptulosonate 7-phosphate synthetase (EC 4.1.2.15), encoded by unknown gene and SAG0339_RS119295 and unknown gene. MetaNetX MNXR1486.
- 2-Dehydro-3-deoxy-D-arabino-heptonate 7-phosphate → 3-Dehydroquinate + phosphate in the cytosol. 3-dehydroquinate synthase (EC 4.2.3.4), encoded by SAG0339_RS116250 or WP_001195735.1. MetaNetX MNXR1594.
- 3-Dehydroquinate → 3-Dehydroshikimate + H2O in the cytosol. 3-dehydroquinate dehydratase, irreversible (EC 4.2.1.10), encoded by SAG0339_RS116245. MetaNetX MNXR55233.
- 3-Dehydroshikimate + H+ + NADPH ⇌ NADP+ + Shikimate in the cytosol. shikimate dehydrogenase (EC 1.1.1.25), encoded by SAG0339_RS119325 or WP_001086862.1. MetaNetX MNXR55917.
- ATP + Shikimate → ADP + H+ + Shikimate 5-phosphate in the cytosol. shikimate kinase (EC 2.7.1.71), encoded by 1154930.3.697_1.peg. MetaNetX MNXR4842.
- Phosphoenolpyruvate + Shikimate 5-phosphate ⇌ 5-O-(1-Carboxyvinyl)-3-phosphoshikimate + phosphate in the cytosol. 3-phosphoshikimate 1-carboxyvinyltransferase (EC 2.5.1.19), encoded by 1154930.3.698_6.peg. MetaNetX MNXR4464.
- 5-O-(1-Carboxyvinyl)-3-phosphoshikimate → chorismate + phosphate in the cytosol. chorismate synthase (EC 4.2.3.5), encoded by 1154930.3.844.peg. MetaNetX MNXR1160.
- chorismate → Prephenate in the cytosol. chorismate mutase (EC 5.4.99.5), encoded by 1154930.3.1298_10.peg or 1154930.3.1432_10.peg. MetaNetX MNXR1159.
- L-Arogenate + Oxaloacetate ⇌ L-aspartate + Prephenate in the cytosol. L-arogenate:2-oxoglutarate aminotransferase (EC 2.6.1.57), encoded by 1154930.3.1418_21.peg or 1154930.3.1557_18.peg. MetaNetX MNXR8691.
- 2 L-dopa + 2 2-Oxoglutarate ⇌ 2 3-(4-hydroxyphenyl)pyruvate + 2 L-glutamate + O2 in the cytosol. 3,4-Dihydroxy-L-phenylalanine:2-oxoglutarate aminotransferase, encoded by serC [WP_000158399.1].
- 2-Oxoglutarate + L-phenylalanine ⇌ L-glutamate + keto-phenylpyruvate in the cytosol. Phenylalanine Transaminase (EC 2.6.1.1, 2.6.1.42, 2.6.1.5, 2.6.1.57, 2.6.1.58, 2.6.1.9), encoded by 1154930.3.1418_21.peg or 1154930.3.1557_18.peg. Rhea 25155; KEGG R00694; MetaNetX MNXR102631.
- H+ + L-phenylalanine → CO2 + 2-phenylethanamine in the cytosol. L-Phenylalanine Carboxy-Lyase (EC 4.1.1.28, 4.1.1.53), encoded by WP_000019267.1 or SAG0339_RS117770. Rhea 19720; KEGG R00699; MetaNetX MNXR102650.

Genes: 1154930.3.1298_10.peg, 1154930.3.1432_10.peg, 1154930.3.844.peg, SAG0339_RS119295, serC, SAG0339_RS116250, WP_001195735.1, SAG0339_RS116245, 1154930.3.1418_21.peg, 1154930.3.1557_18.peg, WP_000019267.1, SAG0339_RS117770, 1154930.3.698_6.peg, SAG0339_RS119325, WP_001086862.1, 1154930.3.697_1.peg